Psychrobacter_sp__A36_bc80__testmultiplegenomes_RAST_fbamodel_SEED_model (TheMEMOLab/SalmonMicrobialGenomeAtlas_SMGA): One carbon pool by folate
Organism: Psychrobacter sp.
8 reactions and 8 genes.
The model file names no subsystems; reactions are grouped by the subsystem or pathway that their identifiers have in BiGG, VMH, KEGG or MetaCyc, so a group may be only a fragment of its pathway.

- NADP + 5-Methyltetrahydrofolate <=> NADPH + H+ + 5-10-Methylenetetrahydrofolate in the cytosol_0. 5-methyltetrahydrofolate:NADP+ oxidoreductase (EC 1.5.1.20), encoded by Psychrobacter_sp._A36_bc80__testmultiplegenomes.RAST.CDS.2762.
- NADP + 5-10-Methylenetetrahydrofolate <=> NADPH + 5-10-Methenyltetrahydrofolate in the cytosol_0. 5,10-methylenetetrahydrofolate:NADP+ oxidoreductase (EC 1.5.1.5), encoded by Psychrobacter_sp._A36_bc80__testmultiplegenomes.RAST.CDS.1791.
- H2O + 5-10-Methenyltetrahydrofolate <=> H+ + 10-Formyltetrahydrofolate in the cytosol_0. 5,10-Methenyltetrahydrofolate 5-hydrolase(decyclizing) (EC 3.5.4.9), encoded by Psychrobacter_sp._A36_bc80__testmultiplegenomes.RAST.CDS.1791.
- 2 H+ + Tetrahydrofolate + N-Formyl-GAR <=> H2O + 5-10-Methenyltetrahydrofolate + GAR in the cytosol_0. rxn03005 (EC 2.1.2.2), encoded by Psychrobacter_sp._A36_bc80__testmultiplegenomes.RAST.CDS.1746.
- H2O + 5-10-Methenyltetrahydrofolate <=> H+ + 5-Formyltetrahydrofolate in the cytosol_0. S Aminomethyldihydrolipoylprotein 6S tetrahydrofolate aminomethyltransferase ammonia forming (EC 2.1.2.10), encoded by Psychrobacter_sp._A36_bc80__testmultiplegenomes.RAST.CDS.140.
- ATP + 5-Formyltetrahydrofolate => ADP + Phosphate + 5-10-Methenyltetrahydrofolate in the cytosol_0. 5-Formyltetrahydrofolate cyclo-ligase (ADP-forming) (EC 6.3.3.2), encoded by Psychrobacter_sp._A36_bc80__testmultiplegenomes.RAST.CDS.1697.
- NADP + Tetrahydrofolate <=> NADPH + H+ + Dihydrofolate in the cytosol_0. 5,6,7,8-Tetrahydrofolate:NADP+ oxidoreductase (EC 1.5.1.3), encoded by (Psychrobacter_sp._A36_bc80__testmultiplegenomes.RAST.CDS.2906 or Psychrobacter_sp._A36_bc80__testmultiplegenomes.RAST.CDS.2905) or Psychrobacter_sp._A36_bc80__testmultiplegenomes.RAST.CDS.1027.
- NADP + Dihydrofolate <=> NADPH + H+ + Folate in the cytosol_0. Dihydrofolate:NADP+ oxidoreductase (EC 1.5.1.3), encoded by (Psychrobacter_sp._A36_bc80__testmultiplegenomes.RAST.CDS.2906 or Psychrobacter_sp._A36_bc80__testmultiplegenomes.RAST.CDS.2905) or Psychrobacter_sp._A36_bc80__testmultiplegenomes.RAST.CDS.1027.